Alcanivorax-pacificus (paromita98/RECONSTRUCTION-OF-GENOME-SCALE-METABOLIC-MODEL): MQL6-NADH-OXIDO
Organism: Isoalcanivorax pacificus
9 reactions and 2 genes.

1. quinone reductase (rxn05747_c0), EC 7.1.1.2, 1.6.5.3
   H+ + NADH + Menaquinone 7 => NAD + mql7  (cytosol)
   Genes: NZ_CP004387_1_2672573_2674123 or NZ_CP004387_1_3885509_3886102

2. NADH:quinone oxidoreductase (rxn07251_c0), EC 1.6.5.2
   H+ + NADH + Chinone => NAD + Quinol  (cytosol)
   Genes: NZ_CP004387_1_3885509_3886102

3. quinone reductase (rxn08976_c0), EC 7.1.1.2, 1.6.5.3
   H+ + NADH + 2-Demethylmenaquinone 8 => NAD + 2-Demethylmenaquinol 8  (cytosol)
   Genes: NZ_CP004387_1_2672573_2674123 or NZ_CP004387_1_3885509_3886102

4. quinone reductase (rxn08977_c0), EC 1.6.5.2
   H+ + NADPH + Ubiquinone-8 => NADP + Ubiquinol-8  (cytosol)
   Genes: NZ_CP004387_1_3885509_3886102

5. quinone reductase (rxn08979_c0), EC 1.6.5.2
   H+ + NADPH + 2-Demethylmenaquinone 8 => NADP + 2-Demethylmenaquinol 8  (cytosol)
   Genes: NZ_CP004387_1_3885509_3886102

6. quinone reductase (rxn10995_c0), EC 1.6.5.2
   H+ + NADPH + Menaquinone6 => NADP + Menaquinol6  (cytosol)
   Genes: NZ_CP004387_1_3885509_3886102

7. quinone reductase (rxn36796_c0), EC 1.6.5.2
   H+ + NADPH + 2-demethylmenaquinone-6 => NADP + 2-[(2E,6E,10E,14E,18E)-3,7,11,15,19,23-hexamethyltetracosa-2,6,10,14,18,22-hexaen-1-yl]naphthalene-1,4-diol  (cytosol)
   Genes: NZ_CP004387_1_3885509_3886102

8. quinone reductase (rxn36797_c0), EC 1.6.5.2
   H+ + NADH + 2-demethylmenaquinone-6 => NAD + 2-[(2E,6E,10E,14E,18E)-3,7,11,15,19,23-hexamethyltetracosa-2,6,10,14,18,22-hexaen-1-yl]naphthalene-1,4-diol  (cytosol)
   Genes: NZ_CP004387_1_3885509_3886102

9. quinone reductase (rxn36810_c0), EC 1.6.5.2
   H+ + NADH + Menaquinone6 => NAD + Menaquinol6  (cytosol)
   Genes: NZ_CP004387_1_3885509_3886102